Pathway: Biosynthesis of secondary metabolites - Rhodococcus sp. NyZ502 (part 2 of 2)
KEGG pathway rhny01110
Organism: Rhodococcus sp. NyZ502 (Prokaryotes > Bacteria > Actinomycetota > Rhodococcus)
The steps and any description are KEGG's general ones. This genome's genes are matched to them by orthology.
Only part of this genome's gene assignments is listed here.

Further reactions
gamma-L-Glutamyl-L-cysteine + Hercynine => gamma-L-Glutamyl-S-(hercyn-2-yl)-L-cysteine S-oxide. Hercynine + gamma-L-Glutamyl-L-cysteine + Oxygen <=> gamma-L-Glutamyl-S-(hercyn-2-yl)-L-cysteine S-oxide + H2O (R11013, EC 1.14.99.50). Catalysed by gamma-glutamyl hercynylcysteine S-oxide synthase: egtB (ACBG85_20565).
Ultra-long-chain mono-unsaturated 3-oxo-fatty acyl-[acyl-carrier protein] <=> Ultra-long-chain mono-unsaturated (3R)-3-hydroxyacyl-[acyl-carrier protein]. Ultra-long-chain mono-unsaturated (3R)-3-hydroxyacyl-[acyl-carrier protein] + NADP+ <=> Ultra-long-chain mono-unsaturated 3-oxo-fatty acyl-[acyl-carrier protein] + NADPH + H+ (R13267, EC 1.1.1.-). Catalysed by meromycolic acid 3-oxoacyl-[acyl-carrier protein] reductase: fabG1 (ACBG85_14425).
Ultra-long-chain mono-unsaturated (3R)-3-hydroxyacyl-[acyl-carrier protein] <=> Ultra-long-chain mono-unsaturated trans-2-enoyl-[acyl-carrier protein]. Ultra-long-chain mono-unsaturated (3R)-3-hydroxyacyl-[acyl-carrier protein] <=> Ultra-long-chain mono-unsaturated trans-2-enoyl-[acyl-carrier protein] + H2O (R13268, EC 4.2.1.-). Catalysed by meromycolic acid (3R)-3-hydroxyacyl-[acyl-carrier protein] dehydratase HadA: hadA (ACBG85_08555); meromycolic acid (3R)-3-hydroxyacyl-[acyl-carrier protein] dehydratase HadB: hadB (ACBG85_08560).
Ultra-long-chain mono-unsaturated trans-2-enoyl-[acyl-carrier protein] <=> Ultra-long-chain mono-unsaturated acyl-[acyl-carrier protein]. Ultra-long-chain mono-unsaturated acyl-[acyl-carrier protein] + NAD+ <=> Ultra-long-chain mono-unsaturated trans-2-enoyl-[acyl-carrier protein] + NADH + H+ (R13269, EC 1.3.1.118). Catalysed by meromycolic acid enoyl-[acyl-carrier protein] reductase: inhA (ACBG85_14430).
Ultra-long-chain di-unsaturated 3-oxo-fatty acyl-[acyl-carrier protein] <=> Ultra-long-chain di-unsaturated (3R)-3-hydroxyacyl-[acyl-carrier protein]. Ultra-long-chain di-unsaturated (3R)-3-hydroxyacyl-[acyl-carrier protein] + NADP+ <=> Ultra-long-chain di-unsaturated 3-oxo-fatty acyl-[acyl-carrier protein] + NADPH + H+ (R13271, EC 1.1.1.-). Catalysed by meromycolic acid 3-oxoacyl-[acyl-carrier protein] reductase: fabG1.
Ultra-long-chain di-unsaturated (3R)-3-hydroxyacyl-[acyl-carrier protein] <=> Ultra-long-chain di-unsaturated trans-2-enoyl-[acyl-carrier protein]. Ultra-long-chain di-unsaturated (3R)-3-hydroxyacyl-[acyl-carrier protein] <=> Ultra-long-chain di-unsaturated trans-2-enoyl-[acyl-carrier protein] + H2O (R13272, EC 4.2.1.-). Catalysed by meromycolic acid (3R)-3-hydroxyacyl-[acyl-carrier protein] dehydratase HadB: hadB.
Ultra-long-chain di-unsaturated trans-2-enoyl-[acyl-carrier protein] <=> Ultra-long-chain di-unsaturated acyl-[acyl-carrier protein]. Ultra-long-chain di-unsaturated acyl-[acyl-carrier protein] + NAD+ <=> Ultra-long-chain di-unsaturated trans-2-enoyl-[acyl-carrier protein] + NADH + H+ (R13273, EC 1.3.1.118). Catalysed by meromycolic acid enoyl-[acyl-carrier protein] reductase: inhA.
Propanoyl-CoA + Acetyl-CoA <=> 2-Methylacetoacetyl-CoA. Propanoyl-CoA + Acetyl-CoA <=> CoA + 2-Methylacetoacetyl-CoA (R00927, EC 2.3.1.16). Catalysed by acetyl-CoA acyltransferase: ACBG85_02215, ACBG85_07085, ACBG85_24215, ACBG85_26910, ACBG85_29355.
cis-beta-D-Glucosyl-2-hydroxycinnamate <=> cis-2-Hydroxycinnamate. cis-beta-D-Glucosyl-2-hydroxycinnamate + H2O <=> cis-2-Hydroxycinnamate + D-Glucose (R04998, EC 3.2.1.21). Catalysed by beta-glucosidase: ACBG85_17975.
Acetaldehyde <=> Acetate. Acetaldehyde + NADP+ + H2O <=> Acetate + NADPH + H+ (R00711, EC 1.2.1.-). Catalysed by aldehyde dehydrogenase: adh (ACBG85_09035).
Pyruvate <=> Phosphoenolpyruvate. ATP + Pyruvate <=> ADP + Phosphoenolpyruvate (R00200, EC 2.7.1.40). Catalysed by pyruvate kinase: pyk (ACBG85_15730).
Pyruvate <=> Acetyl-CoA. Pyruvate + CoA + NAD+ <=> Acetyl-CoA + CO2 + NADH + H+ (R00209, EC 1.2.1.104). Catalysed by dihydrolipoyl dehydrogenase: lpdA.
Sinapyl alcohol <=> Syringyl lignin (R03919, EC 1.11.1.21). Catalysed by catalase-peroxidase: katG (ACBG85_06090).
Coniferyl alcohol <=> Guaiacyl lignin (R02596, EC 1.11.1.21). Catalysed by catalase-peroxidase: katG.
4-Coumaryl alcohol <=> p-Hydroxyphenyl lignin (R04007, EC 1.11.1.21). Catalysed by catalase-peroxidase: katG.
Dimethylallyl diphosphate <=> tRNA containing 6-isopentenyladenosine. Dimethylallyl diphosphate + tRNA adenine <=> Diphosphate + tRNA containing 6-isopentenyladenosine (R01122, EC 2.5.1.75). Catalysed by tRNA dimethylallyltransferase: miaA (ACBG85_13065).
L-Valine <=> 3-Methyl-2-oxobutanoic acid. L-Valine + H2O + NAD+ <=> 3-Methyl-2-oxobutanoic acid + Ammonia + NADH + H+ (R01434, EC 1.4.1.23). Catalysed by valine dehydrogenase (NAD+): ACBG85_19005.
2-Oxoglutarate <=> Succinyl-CoA. 2-Oxoglutarate + CoA + NAD+ <=> Succinyl-CoA + CO2 + NADH + H+ (R08549, EC 1.2.1.105). Catalysed by dihydrolipoyl dehydrogenase: lpdA.
L-Glutamate <=> L-Glutamyl 5-phosphate. ATP + L-Glutamate <=> ADP + L-Glutamyl 5-phosphate (R00239, EC 2.7.2.11). Catalysed by glutamate 5-kinase: proB (ACBG85_17880).
N-Acetyl-L-glutamate <=> N-Acetyl-L-glutamate 5-phosphate. ATP + N-Acetyl-L-glutamate <=> ADP + N-Acetyl-L-glutamate 5-phosphate (R02649, EC 2.7.2.8). Catalysed by acetylglutamate kinase: argB (ACBG85_15470).
L-Glutamate + L-Aspartate 4-semialdehyde <=> 2-Oxoglutarate + L-2,4-Diaminobutanoate (R06977, EC 2.6.1.76). Catalysed by diaminobutyrate-2-oxoglutarate transaminase: ectB (ACBG85_17855).
Uroporphyrinogen I <=> Coproporphyrinogen I. Uroporphyrinogen I <=> Coproporphyrinogen I + 4 CO2 (R04972, EC 4.1.1.37). Catalysed by uroporphyrinogen decarboxylase: hemE.
3-Phospho-D-glycerate <=> 3-Phospho-D-glyceroyl phosphate. ATP + 3-Phospho-D-glycerate <=> ADP + 3-Phospho-D-glyceroyl phosphate (R01512, EC 2.7.2.3). Catalysed by phosphoglycerate kinase: pgk (ACBG85_14200).
L-Serine <=> O-Phospho-L-serine. O-Phospho-L-serine + H2O <=> L-Serine + Orthophosphate (R00582, EC 3.1.3.3). Catalysed by phosphoserine phosphatase: serB (ACBG85_11405).
O-Phospho-L-serine <=> 3-Phosphonooxypyruvate. O-Phospho-L-serine + 2-Oxoglutarate <=> 3-Phosphonooxypyruvate + L-Glutamate (R04173, EC 2.6.1.52). Catalysed by phosphoserine aminotransferase: serC (ACBG85_21965).
L-Homocysteine <=> L-Methionine. 5-Methyltetrahydrofolate + L-Homocysteine <=> Tetrahydrofolate + L-Methionine (R00946, EC 2.1.1.13). Catalysed by 5-methyltetrahydrofolate--homocysteine methyltransferase: metH (ACBG85_14990).
2-(2'-Methylthio)ethylmalic acid <=> 3-(2'-Methylthio)ethylmalic acid (R08620, EC 4.2.1.170). Catalysed by 3-isopropylmalate/(R)-2-methylmalate dehydratase large subunit: leuC.
2-Oxo-5-methylthiopentanoic acid <=> Homomethionine. 2-Oxo-5-methylthiopentanoic acid + L-Amino acid <=> Homomethionine + 2-Oxo acid (R08622, EC 2.6.1.-). Catalysed by branched-chain amino acid aminotransferase: ACBG85_16920.
L-Homocysteine <=> L-Methionine. 5-Methyltetrahydropteroyltri-L-glutamate + L-Homocysteine <=> Tetrahydropteroyltri-L-glutamate + L-Methionine (R04405, EC 2.1.1.14). Catalysed by 5-methyltetrahydropteroyltriglutamate--homocysteine methyltransferase: metE (ACBG85_07865), metE (ACBG85_22465).
D-Glycerate <=> 2-Phospho-D-glycerate. D-Glycerate + ATP <=> 2-Phospho-D-glycerate + ADP (R08572, EC 2.7.1.165). Catalysed by glycerate 2-kinase: ACBG85_16885.
2-Phospho-D-glycerate <=> Phosphoenolpyruvate. 2-Phospho-D-glycerate <=> Phosphoenolpyruvate + H2O (R00658, EC 4.2.1.11). Catalysed by enolase 1/2/3: eno (ACBG85_20390).
Ammonia <=> L-Glutamine. L-Glutamine + H2O <=> L-Glutamate + Ammonia (R00256, EC 3.5.1.2, 6.3.5.5). Catalysed by glutaminase: glsA (ACBG85_13405); carbamoyl-phosphate synthase large subunit: carB; carbamoyl-phosphate synthase small subunit: carA; phosphoribosylformylglycinamidine synthase subunit PurQ / glutaminase: purQ (ACBG85_05190).
L-Proline <=> (S)-1-Pyrroline-5-carboxylate. L-Proline + NAD+ <=> (S)-1-Pyrroline-5-carboxylate + NADH + H+ (R01248, EC 1.5.1.2). Catalysed by pyrroline-5-carboxylate reductase: proC (ACBG85_08145).
L-Proline <=> (S)-1-Pyrroline-5-carboxylate. L-Proline + NADP+ <=> (S)-1-Pyrroline-5-carboxylate + NADPH + H+ (R01251, EC 1.5.1.2). Catalysed by pyrroline-5-carboxylate reductase: proC.
ATP + Glycerol <=> ADP + sn-Glycerol 3-phosphate (R00847, EC 2.7.1.30). Catalysed by glycerol kinase: glpK (ACBG85_10310), glpK (ACBG85_21905).
ADP <=> ATP. ATP + NDP <=> ADP + Nucleoside triphosphate (R00331, EC 2.7.4.6). Catalysed by nucleoside-diphosphate kinase: ndk (ACBG85_17905).
N-Acetyl-L-glutamate 5-semialdehyde <=> N-Acetyl-L-glutamate 5-phosphate. N-Acetyl-L-glutamate 5-semialdehyde + Orthophosphate + NADP+ <=> N-Acetyl-L-glutamate 5-phosphate + NADPH + H+ (R03443, EC 1.2.1.38). Catalysed by N-acetyl-gamma-glutamyl-phosphate reductase: argC (ACBG85_15480).
D-Fructose 1,6-bisphosphate <=> Glycerone phosphate + D-Glyceraldehyde 3-phosphate (R01068, EC 4.1.2.13). Catalysed by fructose-bisphosphate aldolase, class II: fbaA (ACBG85_07040).
D-Glyceraldehyde 3-phosphate <=> Glycerone phosphate (R01015, EC 5.3.1.1). Catalysed by triosephosphate isomerase (TIM): tpiA (ACBG85_14205).
D-Glyceraldehyde 3-phosphate <=> 3-Phospho-D-glyceroyl phosphate. D-Glyceraldehyde 3-phosphate + Orthophosphate + NAD+ <=> 3-Phospho-D-glyceroyl phosphate + NADH + H+ (R01061, EC 1.2.1.12). Catalysed by glyceraldehyde 3-phosphate dehydrogenase (phosphorylating): gap (ACBG85_14195), gap (ACBG85_22290).
D-Glyceraldehyde 3-phosphate + D-Fructose 6-phosphate <=> D-Erythrose 4-phosphate + D-Xylulose 5-phosphate. D-Fructose 6-phosphate + D-Glyceraldehyde 3-phosphate <=> D-Erythrose 4-phosphate + D-Xylulose 5-phosphate (R01067, EC 2.2.1.1). Catalysed by transketolase: tkt (ACBG85_14280).
D-Glyceraldehyde 3-phosphate + Sedoheptulose 7-phosphate <=> D-Xylulose 5-phosphate + D-Ribose 5-phosphate. Sedoheptulose 7-phosphate + D-Glyceraldehyde 3-phosphate <=> D-Ribose 5-phosphate + D-Xylulose 5-phosphate (R01641, EC 2.2.1.1). Catalysed by transketolase: tkt.
D-Glyceraldehyde 3-phosphate + Sedoheptulose 7-phosphate <=> D-Erythrose 4-phosphate + D-Fructose 6-phosphate. Sedoheptulose 7-phosphate + D-Glyceraldehyde 3-phosphate <=> D-Erythrose 4-phosphate + D-Fructose 6-phosphate (R08575, EC 2.2.1.2). Catalysed by transaldolase: tal (ACBG85_14275).
D-Fructose 6-phosphate <=> D-Fructose 1,6-bisphosphate. D-Fructose 1,6-bisphosphate + H2O <=> D-Fructose 6-phosphate + Orthophosphate (R00762, EC 3.1.3.11). Catalysed by fructose-1,6-bisphosphatase II: glpX (ACBG85_20165).
2-Oxoadipate <=> Glutaryl-CoA. 2-Oxoadipate + CoA + NAD+ <=> Glutaryl-CoA + CO2 + NADH + H+ (R01933, EC 1.2.1.-). Catalysed by dihydrolipoyl dehydrogenase: lpdA.
Indole <=> L-Tryptophan. L-Serine + Indole <=> L-Tryptophan + H2O (R00674, EC 4.2.1.20). Catalysed by tryptophan synthase alpha chain: trpA; tryptophan synthase beta chain: ACBG85_04305.
Urea-1-carboxylate <=> CO2. Urea-1-carboxylate + H2O <=> 2 CO2 + 2 Ammonia (R00005, EC 3.5.1.54). Catalysed by allophanate hydrolase: atzF (ACBG85_07730).
L-Arginine <=> L-Citrulline. L-Arginine + H2O <=> L-Citrulline + Ammonia (R00552, EC 3.5.3.6). Catalysed by arginine deiminase: arcA (ACBG85_20850).
D-Glucose 1-phosphate <=> alpha-D-Glucose 6-phosphate (R00959, EC 5.4.2.2). Catalysed by phosphoglucomutase: pgm (ACBG85_11250).
alpha-D-Glucose 6-phosphate <=> beta-D-Glucose 6-phosphate (R02739, EC 5.3.1.9). Catalysed by glucose-6-phosphate isomerase: pgi (ACBG85_21155).
beta-D-Glucose 6-phosphate <=> D-Glucono-1,5-lactone 6-phosphate. beta-D-Glucose 6-phosphate + NADP+ <=> D-Glucono-1,5-lactone 6-phosphate + NADPH + H+ (R02736, EC 1.1.1.363, 1.1.1.49). Catalysed by glucose-6-phosphate 1-dehydrogenase: zwf (ACBG85_14270).
D-Glucono-1,5-lactone 6-phosphate <=> 6-Phospho-D-gluconate. D-Glucono-1,5-lactone 6-phosphate + H2O <=> 6-Phospho-D-gluconate (R02035, EC 3.1.1.31). Catalysed by 6-phosphogluconolactonase: pgl (ACBG85_14260).
6-Phospho-D-gluconate <=> D-Ribulose 5-phosphate. 6-Phospho-D-gluconate + NADP+ <=> D-Ribulose 5-phosphate + CO2 + NADPH + H+ (R01528, EC 1.1.1.44). Catalysed by 6-phosphogluconate dehydrogenase: gnd (ACBG85_00015), gndA (ACBG85_14560).
6-Phospho-D-gluconate <=> D-Ribulose 5-phosphate. 6-Phospho-D-gluconate + NAD+ <=> D-Ribulose 5-phosphate + CO2 + NADH + H+ (R10221, EC 1.1.1.343). Catalysed by 6-phosphogluconate dehydrogenase: gnd, gndA.
beta-D-Glucose 6-phosphate <=> D-Glucono-1,5-lactone 6-phosphate. beta-D-Glucose 6-phosphate + NAD+ <=> D-Glucono-1,5-lactone 6-phosphate + NADH + H+ (R10907, EC 1.1.1.363). Catalysed by glucose-6-phosphate 1-dehydrogenase: zwf.
alpha-D-Glucose 6-phosphate <=> beta-D-Fructose 6-phosphate (R02740, EC 5.3.1.9). Catalysed by glucose-6-phosphate isomerase: pgi.
alpha-D-Glucose 6-phosphate <=> D-Fructose 6-phosphate (R13199, EC 5.3.1.9). Catalysed by glucose-6-phosphate isomerase: pgi.
D-Glucose 1-phosphate <=> D-Glucose 6-phosphate (R08639, EC 5.4.2.2). Catalysed by phosphoglucomutase: pgm.
D-Gluconic acid <=> 6-Phospho-D-gluconate. ATP + D-Gluconic acid <=> ADP + 6-Phospho-D-gluconate (R01737, EC 2.7.1.12). Catalysed by gluconokinase: ACBG85_25240.
D-Glucose 6-phosphate <=> D-Fructose 6-phosphate (R00771, EC 5.3.1.9). Catalysed by glucose-6-phosphate isomerase: pgi.
D-Glucose 6-phosphate <=> 1D-myo-Inositol 3-phosphate (R07324, EC 5.5.1.4). Catalysed by myo-inositol-1-phosphate synthase: ACBG85_28160.
myo-Inositol <=> 2,4,6/3,5-Pentahydroxycyclohexanone. myo-Inositol + NAD+ <=> 2,4,6/3,5-Pentahydroxycyclohexanone + NADH + H+ (R01183, EC 1.1.1.18). Catalysed by myo-inositol 2-dehydrogenase / D-chiro-inositol 1-dehydrogenase: ACBG85_10165.
Starch <=> D-Glucose 1-phosphate. Starch + Orthophosphate <=> Amylose + D-Glucose 1-phosphate (R02111, EC 2.4.1.1). Catalysed by glycogen phosphorylase: glgP (ACBG85_18405).
Succinate <=> Succinyl-CoA. ATP + Succinate + CoA <=> ADP + Orthophosphate + Succinyl-CoA (R00405, EC 6.2.1.5). Catalysed by succinyl-CoA synthetase alpha subunit: sucD (ACBG85_21120); succinyl-CoA synthetase beta subunit: sucC (ACBG85_21125).
Penicillin <=> Penicilloic acid. Penicillin + H2O <=> Penicilloic acid (R06363, EC 3.5.2.6). Catalysed by beta-lactamase class A: ACBG85_04955.
Aminofructose 6-phosphate <=> Iminoerythrose 4-phosphate. Aminofructose 6-phosphate + D-Ribose 5-phosphate <=> Iminoerythrose 4-phosphate + Sedoheptulose 7-phosphate (R06590, EC 2.2.1.1). Catalysed by transketolase: tkt.
IMP <=> 1-(5'-Phosphoribosyl)-5-formamido-4-imidazolecarboxamide. IMP + H2O <=> 1-(5'-Phosphoribosyl)-5-formamido-4-imidazolecarboxamide (R01127, EC 3.5.4.10). Catalysed by phosphoribosylaminoimidazolecarboxamide formyltransferase / IMP cyclohydrolase: purH (ACBG85_21095).
IMP <=> Xanthosine 5'-phosphate. IMP + NAD+ + H2O <=> Xanthosine 5'-phosphate + NADH + H+ (R01130, EC 1.1.1.205). Catalysed by IMP dehydrogenase: guaB (ACBG85_09605).
Xanthosine 5'-phosphate <=> Xanthine. Xanthosine 5'-phosphate + Diphosphate <=> Xanthine + 5-Phospho-alpha-D-ribose 1-diphosphate (R02142, EC 2.4.2.8). Catalysed by hypoxanthine phosphoribosyltransferase: hpt (ACBG85_03475).
Sulfate <=> Adenylyl sulfate. ATP + Sulfate <=> Diphosphate + Adenylyl sulfate (R00529, EC 2.7.7.4). Catalysed by bifunctional enzyme CysN/CysC: cysC (ACBG85_00765), cysN (ACBG85_08250), cysC (ACBG85_18665); sulfate adenylyltransferase subunit 1: ACBG85_17665; sulfate adenylyltransferase subunit 2: cysD (ACBG85_00770), cysD (ACBG85_08245), cysD (ACBG85_17660), cysD (ACBG85_18670).
L-Asparagine <=> L-Aspartate. ATP + L-Aspartate + L-Glutamine + H2O <=> AMP + Diphosphate + L-Asparagine + L-Glutamate (R00578, EC 6.3.5.4). Catalysed by asparagine synthase (glutamine-hydrolysing): asnB (ACBG85_16870).
5-Phosphoribosylamine <=> 5-Phospho-alpha-D-ribose 1-diphosphate. 5-Phosphoribosylamine + Diphosphate + L-Glutamate <=> L-Glutamine + 5-Phospho-alpha-D-ribose 1-diphosphate + H2O (R01072, EC 2.4.2.14). Catalysed by amidophosphoribosyltransferase: purF (ACBG85_23060).
L-Leucine <=> 4-Methyl-2-oxopentanoate. L-Leucine + 2-Oxoglutarate <=> 4-Methyl-2-oxopentanoate + L-Glutamate (R01090, EC 2.6.1.42). Catalysed by branched-chain amino acid aminotransferase: ACBG85_16920.
beta-D-Glucose <=> beta-D-Glucose 6-phosphate. Polyphosphate + beta-D-Glucose <=> Polyphosphate + beta-D-Glucose 6-phosphate (R02187, EC 2.7.1.63). Catalysed by polyphosphate glucokinase: ppgK (ACBG85_13315).
alpha-D-Glucose <=> alpha-D-Glucose 6-phosphate. Polyphosphate + alpha-D-Glucose <=> Polyphosphate + alpha-D-Glucose 6-phosphate (R02189, EC 2.7.1.63). Catalysed by polyphosphate glucokinase: ppgK.
Prunasin <=> Mandelonitrile. Prunasin + H2O <=> Mandelonitrile + D-Glucose (R02558, EC 3.2.1.21). Catalysed by beta-glucosidase: ACBG85_17975.
Prunasin <=> Amygdalin. Prunasin + D-Glucose <=> Amygdalin + H2O (R02985, EC 3.2.1.21). Catalysed by beta-glucosidase: ACBG85_17975.
5'-Phosphoribosylglycinamide <=> 5'-Phosphoribosyl-N-formylglycinamide. 10-Formyltetrahydrofolate + 5'-Phosphoribosylglycinamide <=> Tetrahydrofolate + 5'-Phosphoribosyl-N-formylglycinamide (R04325, EC 2.1.2.2). Catalysed by phosphoribosylglycinamide formyltransferase 1: purN (ACBG85_21100).
5'-Phosphoribosyl-N-formylglycinamide <=> 2-(Formamido)-N1-(5'-phosphoribosyl)acetamidine. ATP + 5'-Phosphoribosyl-N-formylglycinamide + L-Glutamine + H2O <=> ADP + Orthophosphate + 2-(Formamido)-N1-(5'-phosphoribosyl)acetamidine + L-Glutamate (R04463, EC 6.3.5.3). Catalysed by phosphoribosylformylglycinamidine synthase subunit PurS: purS (ACBG85_05185); phosphoribosylformylglycinamidine synthase subunit PurQ / glutaminase: purQ; phosphoribosylformylglycinamidine synthase subunit PurL: purL (ACBG85_23080).
2-(Formamido)-N1-(5'-phosphoribosyl)acetamidine <=> Aminoimidazole ribotide. ATP + 2-(Formamido)-N1-(5'-phosphoribosyl)acetamidine <=> ADP + Orthophosphate + Aminoimidazole ribotide (R04208, EC 6.3.3.1). Catalysed by phosphoribosylformylglycinamidine cyclo-ligase: purM (ACBG85_23040).
Aminoimidazole ribotide <=> 5-Carboxyamino-1-(5-phospho-D-ribosyl)imidazole. ATP + Aminoimidazole ribotide + HCO3- <=> ADP + Orthophosphate + 5-Carboxyamino-1-(5-phospho-D-ribosyl)imidazole (R07404, EC 6.3.4.18). Catalysed by 5-(carboxyamino)imidazole ribonucleotide synthase: ACBG85_10575.
1-(5'-Phosphoribosyl)-5-amino-4-(N-succinocarboxamide)-imidazole <=> 1-(5'-Phosphoribosyl)-5-amino-4-imidazolecarboxamide. 1-(5'-Phosphoribosyl)-5-amino-4-(N-succinocarboxamide)-imidazole <=> Fumarate + 1-(5'-Phosphoribosyl)-5-amino-4-imidazolecarboxamide (R04559, EC 4.3.2.2). Catalysed by adenylosuccinate lyase: purB (ACBG85_05075).
1-(5'-Phosphoribosyl)-5-amino-4-imidazolecarboxamide <=> 1-(5'-Phosphoribosyl)-5-formamido-4-imidazolecarboxamide. 10-Formyltetrahydrofolate + 1-(5'-Phosphoribosyl)-5-amino-4-imidazolecarboxamide <=> Tetrahydrofolate + 1-(5'-Phosphoribosyl)-5-formamido-4-imidazolecarboxamide (R04560, EC 2.1.2.3). Catalysed by phosphoribosylaminoimidazolecarboxamide formyltransferase / IMP cyclohydrolase: purH.
Links Long-chain (3R)-3-hydroxyacyl-[acyl-carrier protein] and Long-chain trans-2-enoyl-[acyl-carrier protein]. Long-chain (3R)-3-hydroxyacyl-[acyl-carrier protein] <=> Long-chain trans-2-enoyl-[acyl-carrier protein] + H2O (R13260, EC 4.2.1.-). Catalysed by meromycolic acid (3R)-3-hydroxyacyl-[acyl-carrier protein] dehydratase HadA: hadA; meromycolic acid (3R)-3-hydroxyacyl-[acyl-carrier protein] dehydratase HadB: hadB.
Links Very-long-chain (3R)-3-hydroxyacyl-[acyl-carrier protein] and Very-long-chain 3-oxoacyl-[acyl-carrier protein]. Very-long-chain (3R)-3-hydroxyacyl-[acyl-carrier protein] + NADP+ <=> Very-long-chain 3-oxoacyl-[acyl-carrier protein] + NADPH + H+ (R13263, EC 1.1.1.-). Catalysed by meromycolic acid 3-oxoacyl-[acyl-carrier protein] reductase: fabG1.
Links Very-long-chain (3R)-3-hydroxyacyl-[acyl-carrier protein] and Very-long-chain trans-2-enoyl-[acyl-carrier protein]. Very-long-chain (3R)-3-hydroxyacyl-[acyl-carrier protein] <=> Very-long-chain trans-2-enoyl-[acyl-carrier protein] + H2O (R13264, EC 4.2.1.-). Catalysed by meromycolic acid (3R)-3-hydroxyacyl-[acyl-carrier protein] dehydratase HadA: hadA; meromycolic acid (3R)-3-hydroxyacyl-[acyl-carrier protein] dehydratase HadB: hadB.
Links Very-long-chain acyl-[acyl-carrier protein] and Very-long-chain trans-2-enoyl-[acyl-carrier protein]. Very-long-chain acyl-[acyl-carrier protein] + NAD+ <=> Very-long-chain trans-2-enoyl-[acyl-carrier protein] + NADH + H+ (R13265, EC 1.3.1.118). Catalysed by meromycolic acid enoyl-[acyl-carrier protein] reductase: inhA.
Meromycolic acid <=> Meromycoloyl-[acp Pks13]. ATP + Meromycolic acid + Acyl-carrier protein <=> AMP + Diphosphate + Meromycoloyl-[acp Pks13] (R13274, EC 6.2.1.-). Catalysed by fatty acyl-AMP ligase FadD32: fadD32 (ACBG85_01235).
alpha,alpha'-Trehalose 6-phosphate <=> alpha,alpha-Trehalose. alpha,alpha'-Trehalose 6-phosphate + H2O <=> alpha,alpha-Trehalose + Orthophosphate (R02778, EC 3.1.3.12). Catalysed by trehalose 6-phosphate phosphatase: otsB (ACBG85_13760).
(S)-3-Methyl-2-oxopentanoic acid + Enzyme N6-(lipoyl)lysine <=> [Dihydrolipoyllysine-residue (2-methylpropanoyl)transferase] S-(2-methylbutanoyl)dihydrolipoyllysine + CO2 (R04225, EC 1.2.4.4). Catalysed by 2-oxoisovalerate dehydrogenase E1 component subunit alpha: pdhA (ACBG85_18885), pdhA (ACBG85_28725); 2-oxoisovalerate dehydrogenase E1 component subunit beta: ACBG85_28720.
Enzyme N6-(dihydrolipoyl)lysine + NAD+ <=> Enzyme N6-(lipoyl)lysine + NADH + H+ (R07618, EC 1.8.1.4). Catalysed by dihydrolipoyl dehydrogenase: lpdA.
Long-chain acyl-[acyl-carrier protein] + NAD+ <=> Long-chain trans-2-enoyl-[acyl-carrier protein] + NADH + H+ (R13261, EC 1.3.1.118). Catalysed by meromycolic acid enoyl-[acyl-carrier protein] reductase: inhA.

Other genes on the map
egtC (ACBG85_20560): gamma-glutamyl hercynylcysteine S-oxide hydrolase [K07008; EC 3.5.1.118]
pks13 (ACBG85_01240): polyketide synthase 13 [K12437]

Modules complete in this genome
Cysteine biosynthesis, serine => cysteine (M00021)
Shikimate pathway, phosphoenolpyruvate + erythrose-4P => chorismate (M00022)
Histidine biosynthesis, PRPP => histidine (M00026)
Glyoxylate cycle (M00012)
Leucine biosynthesis, 2-oxoisovalerate => 2-oxoisocaproate (M00432)
dTDP-L-Rha biosynthesis, Glc-1P => dTDP-L-Rha (M00793)
